KBase model GCF_000019345.1: Reactions with no subsystem
Organism: Ureaplasma parvum serovar 3 str. ATCC 27815
160 reactions and 112 genes.

- => DNA replication in the cytosol. DNA replication, encoded by dnaG [UPA3_RS02560] and UPA3_RS00745 and ligA [UPA3_RS00650] and gyrA [UPA3_RS00425] and parE [UPA3_RS02430] and dnaX [UPA3_RS00455] and UPA3_RS01815 and dnaA [UPA3_RS00015] and gyrB [UPA3_RS00420] and holA [UPA3_RS01725] and UPA3_RS02950 and UPA3_RS01620 and parC [UPA3_RS02435] and UPA3_RS00105 and UPA3_RS01820 and topA [UPA3_RS03145] and UPA3_RS00410 and UPA3_RS02180 and UPA3_RS02635.
- 35.5403 H2O + 40.1102 ATP + 0.00309647 NAD + 0.00309647 NADP + 0.00309647 CoA + 0.00309647 FAD + 0.00309647 Pyridoxal phosphate + 0.00309647 S-Adenosyl-L-methionine + 0.219088 L-Glutamate + 0.00309647 Heme + 0.00309647 Mn2+ + 0.50987 Glycine + 0.00309647 Zn2+ + 0.427934 L-Alanine + 0.135407 GTP + 0.285438 L-Lysine + 0.200831 L-Aspartate + 0.00309647 GSH + 0.00309647 Sulfate + 0.246697 L-Arginine + 0.0841036 CTP + 0.219088 L-Glutamine + 0.179456 L-Serine + 0.00309647 TPP + 0.00309647 Cu2+ + 0.127801 L-Methionine + 0.0908319 UTP + 0.00309647 Ca2+ + 0.0472019 L-Tryptophan + 0.154519 L-Phenylalanine + 0.120677 L-Tyrosine + 0.0761465 L-Cysteine + 0.00309647 Tetrahydrofolate + 0.00309647 Cl- + 0.375389 L-Leucine + 0.0238768 dATP + 0.00309647 Putrescine + 0.0792636 L-Histidine + 0.184355 L-Proline + 0.200831 L-Asparagine + 0.00309647 Co2+ + 0.352233 L-Valine + 0.211073 L-Threonine + 0.00309647 Calomide + 0.00309647 10-Formyltetrahydrofolate + 0.00309647 K+ + 0.00309647 Riboflavin + 0.00817261 dGTP + 0.00309647 Mg + 0.00309647 Spermidine + 0.241799 L-Isoleucine + 0.00309647 5-Methyltetrahydrofolate + 0.00817261 dCTP + 0.0238768 TTP + 0.00309647 Siroheme + 0.0250106 Bactoprenyl diphosphate + 0.00309647 Fe2+ + 0.00309647 fe3 + 0.00309647 ACP + 0.00309647 2-Demethylmenaquinone 8 + 0.0250106 core oligosaccharide lipid A + 0.00309647 Menaquinone 8 + 0.010648 phosphatidylethanolamine dioctadecanoyl + 0.010648 Phosphatidylglycerol dioctadecanoyl + 0.00309647 Ubiquinone-8 + 0.0250106 Peptidoglycan polymer (n subunits) + 0.010648 Diisoheptadecanoylphosphatidylethanolamine + 0.010648 Dianteisoheptadecanoylphosphatidylethanolamine + 0.010648 Diisoheptadecanoylphosphatidylglycerol + 0.010648 Dianteisoheptadecanoylphosphatidylglycerol + 0.010648 Stearoylcardiolipin (B. subtilis) + 0.010648 Isoheptadecanoylcardiolipin (B. subtilis) + 0.010648 Anteisoheptadecanoylcardiolipin (B. subtilis) + Protein biosynthesis + DNA replication + RNA transcription => 40 ADP + 39.9969 Phosphate + 0.484617 PPi + 40 H+ + 0.00309647 Dimethylbenzimidazole + 0.00309647 Cobinamide + Biomass + 0.00309647 apo-ACP + 0.0250106 Peptidoglycan polymer (n-1 subunits) in the cytosol. GramNegativeBiomass auto biomass, no gene assigned.
- Undecaprenyl-diphospho-N-acetylmuramoyl--N-acetylglucosamine-L-ala-D-glu-meso-2-6-diaminopimeloyl-D-ala-D-ala + Peptidoglycan polymer (n-1 subunits) => Bactoprenyl diphosphate + Peptidoglycan polymer (n subunits) in the cytosol. Peptidoglycan subunit synthesis, no gene assigned.
- H2O + gly-asp-L <=> Glycine + L-Aspartate in the cytosol. aminopeptidase (EC 3.4.13.18), encoded by map [UPA3_RS01310] or UPA3_RS02685 or UPA3_RS02850.
- H2O + Gly-Phe <=> Glycine + L-Phenylalanine in the cytosol. Gly-Phe aminopeptidase (EC 3.4.11.2), encoded by map [UPA3_RS01310] or UPA3_RS02685 or UPA3_RS02850.
- H2O + L-alanylglycine <=> Glycine + L-Alanine in the cytosol. aminopeptidase (EC 3.4.13.18), encoded by map [UPA3_RS01310] or UPA3_RS02685 or UPA3_RS02850.
- H2O + Gly-Tyr <=> Glycine + L-Tyrosine in the cytosol. Gly-Try aminopeptidase (EC 3.4.11.2), encoded by map [UPA3_RS01310] or UPA3_RS02685 or UPA3_RS02850.
- H2O + Gly-Gln <=> Glycine + L-Glutamine in the cytosol. aminopeptidase (EC 3.4.13.18), encoded by map [UPA3_RS01310] or UPA3_RS02685 or UPA3_RS02850.
- H2O + Gly-Cys <=> Glycine + L-Cysteine in the cytosol. Gly-Cys aminopeptidase (EC 3.4.11.2), encoded by map [UPA3_RS01310] or UPA3_RS02685 or UPA3_RS02850.
- H2O + gly-glu-L <=> L-Glutamate + Glycine in the cytosol. methionyl aminopeptidase, encoded by map [UPA3_RS01310] or UPA3_RS02685 or UPA3_RS02850.
- H2O + ala-L-glu-L <=> L-Glutamate + L-Alanine in the cytosol. methionyl aminopeptidase, encoded by map [UPA3_RS01310] or UPA3_RS02685 or UPA3_RS02850.
- L-Glutamate + 4-Hydroxy-2-oxoglutarate => 2-Oxoglutarate + 4-Hydroxy-L-glutamate in the cytosol. 4-Hydroxy-L-glutamate:2-oxoglutarate aminotransferase (EC 2.6.1.23), no gene assigned.
- 2-Oxoglutarate + H+ + Isochorismate => CO2 + Pyruvate + SHCHC in the cytosol. menaquinone biosynthesis protein-related (EC 2.5.1.64, 4.1.1.71, 4.1.3.-), no gene assigned.
- NH3 + Pyruvate + H2O2 => H2O + O2 + D-Alanine in the cytosol. D-alanine:oxygen oxidoreductase (deaminating) (EC 1.4.3.19, 1.4.3.3), no gene assigned.
- Pyruvate + D-Arabinose => KDO in the cytosol. 3-deoxy-D-manno-octulosonate D-arabinose-lyase (pyruvate-forming) (EC 4.1.2.23), no gene assigned.
- H2O + ala-L-Thr-L <=> L-Alanine + L-Threonine in the cytosol. methionyl aminopeptidase, encoded by map [UPA3_RS01310] or UPA3_RS02685 or UPA3_RS02850.
- H2O + Ala-Gln <=> L-Alanine + L-Glutamine in the cytosol. aminopeptidase (EC 3.4.13.18), encoded by map [UPA3_RS01310] or UPA3_RS02685 or UPA3_RS02850.
- H2O + ala-L-asp-L <=> L-Alanine + L-Aspartate in the cytosol. aminopeptidase (EC 3.4.13.18), encoded by map [UPA3_RS01310] or UPA3_RS02685 or UPA3_RS02850.
- H2O + Ala-His <=> L-Alanine + L-Histidine in the cytosol. aminopeptidase (EC 3.4.13.18), encoded by map [UPA3_RS01310] or UPA3_RS02685 or UPA3_RS02850.
- H2O + H+ + met-L-ala-L <=> L-Alanine + L-Methionine in the cytosol. methionyl aminopeptidase, encoded by map [UPA3_RS01310] or UPA3_RS02685 or UPA3_RS02850.
- Acetyl-CoA + L-Alanine => CoA + 2-Amino-4-oxopentanoate in the cytosol. rxn00281 (EC 2.3.1.-), no gene assigned.
- H2O + Gly-Met <=> Glycine + L-Methionine in the cytosol. aminopeptidase (EC 3.4.13.18), encoded by map [UPA3_RS01310] or UPA3_RS02685 or UPA3_RS02850.
- H2O + Gly-Leu <=> Glycine + L-Leucine in the cytosol. Gly-Leu aminopeptidase (EC 3.4.11.2), encoded by map [UPA3_RS01310] or UPA3_RS02685 or UPA3_RS02850.
- H2O + gly-asn-L <=> Glycine + L-Asparagine in the cytosol. methionyl aminopeptidase, encoded by map [UPA3_RS01310] or UPA3_RS02685 or UPA3_RS02850.
- NADH + Acetate + Glycine + 2 H+ => H2O + NAD + L-Threonine in the cytosol. Threonine dehydrogenase, no gene assigned.
- FAD + L-Aspartate => FADH2 + Iminoaspartate in the cytosol. Aspartate oxidase, no gene assigned.
- 2 Phosphatidylglycerol dioctadecanoyl <=> Glycerol + Stearoylcardiolipin (B. subtilis) in the cytosol. stearoyl-cardiolipin synthase, encoded by UPA3_RS03130.
- 2 Diisoheptadecanoylphosphatidylglycerol <=> Glycerol + Isoheptadecanoylcardiolipin (B. subtilis) in the cytosol. isoheptadecanoyl-cardiolipin synthase, encoded by UPA3_RS03130.
- 2 Dianteisoheptadecanoylphosphatidylglycerol <=> Glycerol + Anteisoheptadecanoylcardiolipin (B. subtilis) in the cytosol. anteisoheptadecanoyl-cardiolipin synthase, encoded by UPA3_RS03130.
- 2 Phosphatidylglycerol ditetradecanoyl <=> Glycerol + Myristoylcardiolipin (B. subtilis) in the cytosol. myristoyl-cardiolipin synthase, encoded by UPA3_RS03130.
- 2 Diisohexadecanoylphosphatidylglycerol <=> Glycerol + Isohexadecanoylcardiolipin (B. subtilis) in the cytosol. isohexadecanoyl-cardiolipin synthase, encoded by UPA3_RS03130.
- 2 Diisopentadecanoylphosphatidylglycerol <=> Glycerol + Isopentadecanoylcardiolipin (B. subtilis) in the cytosol. isopentadecanoyl-cardiolipin synthase, encoded by UPA3_RS03130.
- 2 Phosphatidylglycerol dihexadecanoyl <=> Glycerol + Palmitoylcardiolipin (B. subtilis) in the cytosol. palmitoyl-cardiolipin synthase, encoded by UPA3_RS03130.
- 2 Diisotetradecanoylphosphatidylglycerol <=> Glycerol + Isotetradecanoylcardiolipin (B. subtilis) in the cytosol. isotetradecanoyl-cardiolipin synthase, encoded by UPA3_RS03130.
- 2 Dianteisopentadecanoylphosphatidylglycerol <=> Glycerol + Anteisopentadecanoylcardiolipin (B. subtilis) in the cytosol. anteisopentadecanoyl-cardiolipin synthase, encoded by UPA3_RS03130.
- Glycerol => H2O + Lactaldehyde in the cytosol. Glycerol hydro-lyase (EC 4.2.1.30), no gene assigned.
- Glycerol-3-phosphate + fa4coa => CoA + 1-anteisopentadecanoyl-sn-glycerol 3-phosphate in the cytosol. anteisopentadecanoyl-glycerol-3-phosphate O-acyltransferase (EC 2.3.1.15), encoded by plsX [UPA3_RS01070] and plsY [UPA3_RS02120].
- fa4coa + 1-anteisopentadecanoyl-sn-glycerol 3-phosphate => CoA + H+ + 1,2-dianteisopentadecanoyl-sn-glycerol 3-phosphate in the cytosol. anteisopentadecanoyl-1-acylglycerol-3-phosphate O-acyltransferase (EC 2.3.1.51), encoded by UPA3_RS01810.
- CTP + 1,2-dianteisopentadecanoyl-sn-glycerol 3-phosphate <=> PPi + H+ + CDP-1,2-dianteisopentadecanoylglycerol in the cytosol. anteisopentadecanoyl-phosphatidate cytidylyltransferase (EC 2.7.7.41), encoded by UPA3_RS02710.
- Glycerol-3-phosphate + CDP-1,2-dianteisopentadecanoylglycerol <=> CMP + Dianteisopentadecanoylphosphatidylglycerophosphate in the cytosol. anteisopentadecanoyl-CDPdiacylglycerol:sn-glycerol-3-phosphate 3-phosphatidyltransferase (EC 2.7.8.5), encoded by pgsA [UPA3_RS01910].
- NAD + TTP <=> NADP + H+ + dTDP in the cytosol. NAD kinase (dTTP) (EC 2.7.1.23), encoded by UPA3_RS00930.
- H2O + gly-pro-L => Glycine + L-Proline in the cytosol. methionyl aminopeptidase, encoded by map [UPA3_RS01310] or UPA3_RS02685 or UPA3_RS02850.
- H+ + strcoa + 1-octadecanoyl-sn-glycerol 3-phosphate => CoA + 1,2-dioctadecanoyl-sn-glycerol 3-phosphate in the cytosol. stearoyl-1-acylglycerol-3-phosphate O-acyltransferase (EC 2.3.1.51), encoded by UPA3_RS01810.
- Glycerol-3-phosphate + fa3coa => CoA + 1-isopentadecanoyl-sn-glycerol 3-phosphate in the cytosol. isopentadecanoyl-glycerol-3-phosphate O-acyltransferase (EC 2.3.1.15), encoded by plsX [UPA3_RS01070] and plsY [UPA3_RS02120].
- fa3coa + 1-isopentadecanoyl-sn-glycerol 3-phosphate => CoA + H+ + 1,2-diisopentadecanoyl-sn-glycerol 3-phosphate in the cytosol. isopentadecanoyl-1-acylglycerol-3-phosphate O-acyltransferase (EC 2.3.1.51), encoded by UPA3_RS01810.
- CTP + 1,2-diisopentadecanoyl-sn-glycerol 3-phosphate <=> PPi + H+ + CDP-1,2-diisopentadecanoylglycerol in the cytosol. isopentadecanoyl-phosphatidate cytidylyltransferase (EC 2.7.7.41), encoded by UPA3_RS02710.
- Glycerol-3-phosphate + CDP-1,2-diisopentadecanoylglycerol <=> CMP + Diisopentadecanoylphosphatidylglycerophosphate in the cytosol. isopentadecanoyl-CDPdiacylglycerol:sn-glycerol-3-phosphate 3-phosphatidyltransferase (EC 2.7.8.5), encoded by pgsA [UPA3_RS01910].
- H+ + dATP + GMP <=> GDP + dADP in the cytosol. guanylate kinase (GMP:dATP), encoded by gmk [UPA3_RS01110].
- => RNA transcription in the cytosol. RNA transcription, encoded by nusA [UPA3_RS01675] and rpoC [UPA3_RS00985] and trmD [UPA3_RS03025] and rpoB [UPA3_RS00980] and UPA3_RS01835 and rnpA [UPA3_RS03210] and rpoA [UPA3_RS01335] and rnc [UPA3_RS01065].
- H2O + Ala-Leu => L-Alanine + L-Leucine in the cytosol. aminopeptidase (EC 3.4.13.18), encoded by map [UPA3_RS01310] or UPA3_RS02685 or UPA3_RS02850.
- => Protein biosynthesis in the cytosol. Protein biosynthesis, encoded by leuS [UPA3_RS01945] and cysS [UPA3_RS00660] and tilS [UPA3_RS00400] and rpmC [UPA3_RS01245] and rplF [UPA3_RS01280] and rplL [UPA3_RS00065] and rpmG [UPA3_RS02855] and alaS [UPA3_RS01935] and argS [UPA3_RS01450] and rpsR [UPA3_RS02945] and rpsJ [UPA3_RS01200] and UPA3_RS01215 and UPA3_RS01385 and rplT [UPA3_RS01195] and rpsB [UPA3_RS00140] and rplI [UPA3_RS02940] and rplX [UPA3_RS01260] and hisS [UPA3_RS01485] and rplE [UPA3_RS01265] and rplJ [UPA3_RS00060] and rplQ [UPA3_RS01340] and rpmJ [UPA3_RS01320] and rplA [UPA3_RS02890] and rpsI [UPA3_RS03070] and rpsL [UPA3_RS02810] and rpsQ [UPA3_RS01250] and UPA3_RS02910 and metG [UPA3_RS01025] and rpmH [UPA3_RS03215] and rplO [UPA3_RS01295] and rpsS [UPA3_RS01225] and trpS [UPA3_RS00920] and rplP [UPA3_RS01240] and rplU [UPA3_RS01105] and rpsD [UPA3_RS02575] and rpsO [UPA3_RS01060] and gltX [UPA3_RS03190] and rpsK [UPA3_RS01330] and rpsP [UPA3_RS03030] and rpmB [UPA3_RS01090] and fmt [UPA3_RS02415] and rpsU [UPA3_RS01445] and pheS [UPA3_RS02390] and rpsM [UPA3_RS01325] and rplV [UPA3_RS01230] and rplS [UPA3_RS03020] and UPA3_RS01270 and UPA3_RS02915 and aspS [UPA3_RS01490] and rplD [UPA3_RS01210] and thrS [UPA3_RS02860] and rpmI [UPA3_RS01190] and rpmE [UPA3_RS00020] and rpmF [UPA3_RS01755] and serS [UPA3_RS00555] and rpsH [UPA3_RS01275] and rpsG [UPA3_RS02805] and rplC [UPA3_RS01205] and rplM [UPA3_RS03075] and rpsE [UPA3_RS01290] and gatB [UPA3_RS02905] and rplN [UPA3_RS01255] and rplR [UPA3_RS01285] and lysS [UPA3_RS00320] and tyrS [UPA3_RS00630] and rpmA [UPA3_RS01095] and rplB [UPA3_RS01220] and rpsT [UPA3_RS01635] and ileS [UPA3_RS02150] and pheT [UPA3_RS02385] and asnS [UPA3_RS01915] and rpsC [UPA3_RS01235] and rpsF [UPA3_RS02955].
- Glycerol-3-phosphate + fa1coa => CoA + 1-isotetradecanoyl-sn-glycerol 3-phosphate in the cytosol. isotetradecanoyl-glycerol-3-phosphate O-acyltransferase (EC 2.3.1.15), encoded by plsX [UPA3_RS01070] and plsY [UPA3_RS02120].
- fa1coa + 1-isotetradecanoyl-sn-glycerol 3-phosphate => CoA + H+ + 1,2-diisotetradecanoyl-sn-glycerol 3-phosphate in the cytosol. isotetradecanoyl-1-acylglycerol-3-phosphate O-acyltransferase (EC 2.3.1.51), encoded by UPA3_RS01810.
- CTP + 1,2-diisotetradecanoyl-sn-glycerol 3-phosphate <=> PPi + H+ + CDP-1,2-diisotetradecanoylglycerol in the cytosol. isotetradecanoyl-phosphatidate cytidylyltransferase (EC 2.7.7.41), encoded by UPA3_RS02710.
- Glycerol-3-phosphate + CDP-1,2-diisotetradecanoylglycerol <=> CMP + Diisotetradecanoylphosphatidylglycerophosphate in the cytosol. isotetradecanoyl-CDPdiacylglycerol:sn-glycerol-3-phosphate 3-phosphatidyltransferase (EC 2.7.8.5), encoded by pgsA [UPA3_RS01910].
- Glycerol-3-phosphate + Myristoyl-CoA => CoA + 1-tetradecanoyl-sn-glycerol 3-phosphate in the cytosol. myristoyl-glycerol-3-phosphate O-acyltransferase (EC 2.3.1.15), encoded by plsX [UPA3_RS01070] and plsY [UPA3_RS02120].
- H+ + Myristoyl-CoA + 1-tetradecanoyl-sn-glycerol 3-phosphate => CoA + 1,2-ditetradecanoyl-sn-glycerol 3-phosphate in the cytosol. myristoyl-1-acylglycerol-3-phosphate O-acyltransferase (EC 2.3.1.51), encoded by UPA3_RS01810.
- H2O + 5-Hydroxyisourate => CO2 + H+ + (R)-Allantoin in the cytosol. rxn04132, no gene assigned.
- Glycerol-3-phosphate + fa6coa => CoA + 1-isohexadecanoyl-sn-glycerol 3-phosphate in the cytosol. isohexadecanoyl-glycerol-3-phosphate O-acyltransferase (EC 2.3.1.15), encoded by plsX [UPA3_RS01070] and plsY [UPA3_RS02120].
- fa6coa + 1-isohexadecanoyl-sn-glycerol 3-phosphate => CoA + H+ + 1,2-diisohexadecanoyl-sn-glycerol 3-phosphate in the cytosol. isohexadecanoyl-1-acylglycerol-3-phosphate O-acyltransferase (EC 2.3.1.51), encoded by UPA3_RS01810.
- CTP + 1,2-diisohexadecanoyl-sn-glycerol 3-phosphate <=> PPi + H+ + CDP-1,2-diisohexadecanoylglycerol in the cytosol. isohexadecanoyl-phosphatidate cytidylyltransferase (EC 2.7.7.41), encoded by UPA3_RS02710.
- Glycerol-3-phosphate + CDP-1,2-diisohexadecanoylglycerol <=> CMP + Diisohexadecanoylphosphatidylglycerophosphate in the cytosol. isohexadecanoyl-CDPdiacylglycerol:sn-glycerol-3-phosphate 3-phosphatidyltransferase (EC 2.7.8.5), encoded by pgsA [UPA3_RS01910].
- H+ + Glycerol-3-phosphate + Palmitoyl-CoA => CoA + 1-hexadecanoyl-sn-glycerol 3-phosphate in the cytosol. glycerol-3-phosphate: acyl-coa acyltransferase (16:0) (EC 2.3.1.15), encoded by plsX [UPA3_RS01070] and plsY [UPA3_RS02120].
- Palmitoyl-CoA + 1-hexadecanoyl-sn-glycerol 3-phosphate => CoA + 1,2-dihexadecanoyl-sn-glycerol 3-phosphate in the cytosol. palmitoyl-1-acylglycerol-3-phosphate O-acyltransferase (EC 2.3.1.51), encoded by UPA3_RS01810.
- H2O + 5-Hydroxyisourate => CO2 + H+ + Allantoin in the cytosol. rxn04133, no gene assigned.
- H2O2 + trdrd => 2 H2O + trdox in the cytosol. hydrogen peroxide reductase (thioredoxin) (EC 1.11.1.-), encoded by trxA [UPA3_RS03140].
- H2O + Tetradecenoyl-ACP => HMA in the cytosol. (3R)-3-Hydroxypalmitoyl-[acyl-carrier-protein] hydro-lyase, no gene assigned.
- 2 O2 + 2 H+ + CoproporphyrinogenIII => 2 CO2 + 2 H2O2 + ProtoporphyrinogenIX in the cytosol. coproporphyrinogen oxidase, no gene assigned.
- O2 + 4 H+ + 4 Cytochrome c2+ => 2 H2O + 4 Cytochrome c3+ in the cytosol. Ferrocytochrome-c:oxygen oxidoreductase (EC 1.7.2.1, 1.9.3.1), no gene assigned.
- 6 H+ + Sulfite + 3 Reducedferredoxin => 3 H2O + H2S + 3 Oxidizedferredoxin in the cytosol. sulphite reductase (EC 1.8.7.1), no gene assigned.
- H2O + NAD + N2 => NADH + H+ + Nitrous oxide in the cytosol. Nitrogen:(NAD) oxidoreductase (N2O-forming) (EC 1.7.99.6), no gene assigned.
- 2 Hydantoin-propionate => O2 + 2 H+ + 2 4-Imidazolone-5-propanoate in the cytosol. rxn00050 (EC 1.14.13.-), no gene assigned.
- O2 + 2-Octaprenyl-6-methoxyphenol => H2O + 2-Octaprenyl-6-methoxy-1,4-benzoquinone in the cytosol. 2-octaprenyl-6-methoxyphenol hydroxylase, no gene assigned.
- NAD + 4-Hydroxy-benzylalcohol => NADH + H+ + p-Hydroxybenzaldehyde in the cytosol. 4-hydroxy-benzyl-alcohol dehydrogenase, no gene assigned.
- Acetyl-CoA + p-Hydroxybenzaldehyde => H2O + 4-Coumaroyl-CoA in the cytosol. Enoyl-CoA hydratase/aldolase, no gene assigned.
- H2O + AIR => 0.5 O2 + Phosphate + H+ + Glycolaldehyde + Toxopyrimidine in the cytosol. 4-amino-5-hydroxymethyl-2-methylpyrimidine synthetase, no gene assigned.
- 3 Phosphate + 3 H+ + Deoxyguanosine => 3 H2O + dGTP in the cytosol. Nucleoside triphosphatase, no gene assigned.
- CO2 + Succinate + Uridine => O2 + 2-Oxoglutarate + Deoxyuridine in the cytosol. 2-Deoxyuridine,2-oxoglutarate:oxygen oxidoreductase (2'-hydroxylating) (EC 1.14.11.3), no gene assigned.
- 2 H+ + 5-10-Methylenetetrahydrofolate + Reducedferredoxin => 5-Methyltetrahydrofolate + Oxidizedferredoxin in the cytosol. 5-methyltetrahydrofolate:ferredoxin oxidoreductase (EC 1.5.7.1), no gene assigned.
- NADH + H+ + beta-Alanine => H2O + NAD + 3-aminopropanaldehyde in the cytosol. 3-aminopropanaldehyde dehydrogenase, no gene assigned.
- NH3 + H2O2 + H+ + 3-aminopropanaldehyde => H2O + O2 + 1,3-Propanediamine in the cytosol. 1,3-diaminopropane oxidase, no gene assigned.
- O2 + 2 2-Octaprenylphenol => 2 2-Octaprenyl-6-hydroxyphenol in the cytosol. 2-octaprenylphenol hydroxylase, no gene assigned.
- D-glucose-6-phosphate => D-fructose-6-phosphate in the cytosol. D-glucose-6-phosphate aldose-ketose-isomerase (EC 5.3.1.9), no gene assigned.
- NH3 + D-fructose-6-phosphate => H2O + D-Glucosamine1-phosphate in the cytosol. Glucosamine-6-phosphate deaminase, no gene assigned.
- Acetate + Oxaloacetate => Citrate in the cytosol. citrate oxaloacetate-lyase (forming acetate from the pro-S carboxymethyl group of citrate) (EC 4.1.3.6), no gene assigned.
- Citrate => Isocitrate in the cytosol. citrate hydroxymutase (EC 4.2.1.3), no gene assigned.
- Allantoate => H2O + Allantoin in the cytosol. Allantoin amidohydrolase (EC 3.5.2.5), no gene assigned.
- H+ + Anthranilate => CO2 + Aniline in the cytosol. 2-Aminobenzoate carboxy-lyase (EC 4.1.1.24), no gene assigned.
- CO2 + Aniline => H+ + ABEE in the cytosol. 4-Aminobenzoate carboxy-lyase (EC 4.1.1.24), no gene assigned.
- 2 H2O + 2 Tiglyl-CoA => O2 + 2 2-Methylbutyryl-CoA in the cytosol. (S)-2-methylbutanoyl-CoA:oxygen 2,3-oxidoreductase (EC 1.3.99.2), no gene assigned.
- 2-Methylbutyryl-CoA + ACP => CoA + H+ + 2-methylbutyryl-ACP in the cytosol. 2-methylbutanoyl-CoA:[acyl-carrier-protein] transferase (EC 2.3.1.0), no gene assigned.
- Malonyl-acyl-carrierprotein- + 2-methylbutyryl-ACP => CO2 + ACP + 4-methyl-3-oxo-hexanoyl-ACP in the cytosol. 4-methyl-3-oxo-hexanoyl-ACP:malonyl-[acyl-carrier-protein] C-acyltransferase (decarboxylating) (EC 2.3.1.0), no gene assigned.
- Myristoyl-CoA + ACP => CoA + Myristoyl-ACP in the cytosol. [Acyl-carrier-protein] acetyltransferase, no gene assigned.
- Isovaleryl-CoA + ACP => CoA + H+ + isovaleryl-ACP in the cytosol. 3-methylbutanoyl-CoA:[acyl-carrier-protein] transferase (EC 2.3.1.0), no gene assigned.
- Malonyl-acyl-carrierprotein- + isovaleryl-ACP => CO2 + ACP + 5-methyl-3-oxo-hexanoyl-ACP in the cytosol. 3-methylbutanoyl-ACP:malonyl-[acyl-carrier-protein] C-acyltransferase (decarboxylating) (EC 2.3.1.0), no gene assigned.
- NADPH + H+ + 5-methyl-3-oxo-hexanoyl-ACP => NADP + 5-methyl-3-hydroxy-hexanoyl-ACP in the cytosol. 5-methyl-3-oxo-hexanoyl-ACP:NADP+ oxidoreductase (EC 1.1.1.0), no gene assigned.
- 5-methyl-3-hydroxy-hexanoyl-ACP => H2O + 5-methyl-trans-hex-2-enoyl-ACP in the cytosol. 5-methyl-3-hydroxy-hexanoyl-ACP hydro-lyase (EC 4.2.1.0), no gene assigned.
- NADH + H+ + 5-methyl-trans-hex-2-enoyl-ACP => NAD + 5-methyl-hexanoyl-ACP in the cytosol. 5-methyl-trans-hex-2-enoyl-ACP:NAD+ oxidoreductase (A-specific) (EC 1.3.1.0), no gene assigned.
- Malonyl-acyl-carrierprotein- + 5-methyl-hexanoyl-ACP => CO2 + ACP + 7-methyl-3-oxo-octanoyl-ACP in the cytosol. 5-methyl-hexanoyl-ACP:malonyl-[acyl-carrier-protein] C-acyltransferase (decarboxylating) (EC 2.3.1.0), no gene assigned.
- NADPH + H+ + 7-methyl-3-oxo-octanoyl-ACP => NADP + 7-methyl-3-hydroxy-octanoyl-ACP in the cytosol. 7-methyl-3-oxo-octanoyl-ACP:NADP+ oxidoreductase (EC 1.1.1.0), no gene assigned.
- 7-methyl-3-hydroxy-octanoyl-ACP => H2O + 7-methyl-trans-oct-2-enoyl-ACP in the cytosol. 7-methyl-3-hydroxy-octanoyl-ACP hydro-lyase (EC 4.2.1.0), no gene assigned.
- NADH + H+ + 7-methyl-trans-oct-2-enoyl-ACP => NAD + 7-methyl-octanoyl-ACP in the cytosol. 7-methyl-trans-oct-2-enoyl-ACP:NAD+ oxidoreductase (A-specific) (EC 1.3.1.0), no gene assigned.
- Malonyl-acyl-carrierprotein- + 7-methyl-octanoyl-ACP => CO2 + ACP + 9-methyl-3-oxo-decanoyl-ACP in the cytosol. 7-methyl-octanoyl-ACP:malonyl-[acyl-carrier-protein] C-acyltransferase (decarboxylating) (EC 2.3.1.0), no gene assigned.
- NADPH + H+ + 9-methyl-3-oxo-decanoyl-ACP => NADP + 9-methyl-3-hydroxy-decanoyl-ACP in the cytosol. 9-methyl-3-oxo-decanoyl-ACP:NADP+ oxidoreductase (EC 1.1.1.0), no gene assigned.
- 9-methyl-3-hydroxy-decanoyl-ACP => H2O + 9-methyl-trans-dec-2-enoyl-ACP in the cytosol. 9-methyl-3-hydroxy-decanoyl-ACP hydro-lyase (EC 4.2.1.0), no gene assigned.
- NADPH + H+ + 9-methyl-trans-dec-2-enoyl-ACP => NADP + 9-methyl-decanoyl-ACP in the cytosol. 9-methyl-trans-dec-2-enoyl-ACP:NADP+ oxidoreductase (A-specific) (EC 1.3.1.0), no gene assigned.
- Malonyl-acyl-carrierprotein- + 9-methyl-decanoyl-ACP => CO2 + ACP + 11-methyl-3-oxo-dodecanoyl-ACP in the cytosol. 9-methyl-decanoyl-ACP:malonyl-[acyl-carrier-protein] C-acyltransferase (decarboxylating) (EC 2.3.1.0), no gene assigned.
- NADPH + H+ + 11-methyl-3-oxo-dodecanoyl-ACP => NADP + 11-methyl-3-hydroxy-dodecanoyl-ACP in the cytosol. 11-methyl-3-oxo-dodecanoyl-ACP:NADP+ oxidoreductase (EC 1.1.1.0), no gene assigned.
- 11-methyl-3-hydroxy-dodecanoyl-ACP => H2O + 11-methyl-trans-dodec-2-enoyl-ACP in the cytosol. 11-methyl-3-hydroxy-dodecanoyl-ACP hydro-lyase (EC 4.2.1.0), no gene assigned.
- NADH + H+ + 11-methyl-trans-dodec-2-enoyl-ACP => NAD + 11-methyl-dodecanoyl-ACP in the cytosol. 11-methyl-trans-dodec-2-enoyl-ACP:NAD+ oxidoreductase (A-specific) (EC 1.3.1.0), no gene assigned.
- Malonyl-acyl-carrierprotein- + 11-methyl-dodecanoyl-ACP => CO2 + ACP + 13-methyl-3-oxo-tetra-decanoyl-ACP in the cytosol. 11-methyl-dodecanoyl-ACP:malonyl-[acyl-carrier-protein] C-acyltransferase (decarboxylating) (EC 2.3.1.0), no gene assigned.
- NADPH + H+ + 13-methyl-3-oxo-tetra-decanoyl-ACP => NADP + 13-methyl-3-hydroxy-tetra-decanoyl-ACP in the cytosol. 13-methyl-3-oxo-tetra-decanoyl-ACP:NADP+ oxidoreductase (EC 1.1.1.0), no gene assigned.
- 13-methyl-3-hydroxy-tetra-decanoyl-ACP => H2O + 13-methyl-trans-tetra-dec-2-enoyl-ACP in the cytosol. 13-methyl-3-hydroxy-tetra-decanoyl-ACP hydro-lyase (EC 4.2.1.0), no gene assigned.
- NADPH + H+ + 13-methyl-trans-tetra-dec-2-enoyl-ACP => NADP + 13-methyl-tetra-decanoyl-ACP in the cytosol. 13-methyl-trans-tetra-dec-2-enoyl-ACP:NADP+ oxidoreductase (A-specific) (EC 1.3.1.0), no gene assigned.
- Malonyl-acyl-carrierprotein- + 13-methyl-tetra-decanoyl-ACP => CO2 + ACP + 15-methyl-3-oxo-hexa-decanoyl-ACP in the cytosol. 13-methyl-tetra-decanoyl-ACP:malonyl-[acyl-carrier-protein] C-acyltransferase (decarboxylating) (EC 2.3.1.0), no gene assigned.
- NADPH + H+ + 15-methyl-3-oxo-hexa-decanoyl-ACP => NADP + 15-methyl-3-hydroxy-hexa-decanoyl-ACP in the cytosol. 15-methyl-3-oxo-hexa-decanoyl-ACP:NADP+ oxidoreductase (EC 1.1.1.0), no gene assigned.
- 15-methyl-3-hydroxy-hexa-decanoyl-ACP => H2O + 15-methyl-trans-hexa-dec-2-enoyl-ACP in the cytosol. 15-methyl-3-hydroxy-hexa-decanoyl-ACP hydro-lyase (EC 4.2.1.0), no gene assigned.
- NADPH + H+ + 15-methyl-trans-hexa-dec-2-enoyl-ACP => NADP + 15-methyl-hexa-decanoyl-ACP in the cytosol. 15-methyl-trans-hexa-dec-2-enoyl-ACP:NADP+ oxidoreductase (A-specific) (EC 1.3.1.0), no gene assigned.
- CoA + 2 H+ + 15-methyl-hexa-decanoyl-ACP => fa11coa + ACP in the cytosol. 15-methyl-hexa-decanoyl-ACP:[acyl-carrier-protein] transferase (EC 2.3.1.0), no gene assigned.
- Glycerol-3-phosphate + fa11coa => CoA + 1-isoheptadecanoyl-sn-glycerol 3-phosphate in the cytosol. isoheptadecanoyl-glycerol-3-phosphate O-acyltransferase (EC 2.3.1.15), encoded by plsX [UPA3_RS01070] and plsY [UPA3_RS02120].
- fa11coa + 1-isoheptadecanoyl-sn-glycerol 3-phosphate => CoA + H+ + 1,2-diisoheptadecanoyl-sn-glycerol 3-phosphate in the cytosol. isoheptadecanoyl-1-acylglycerol-3-phosphate O-acyltransferase (EC 2.3.1.51), encoded by UPA3_RS01810.
- CTP + 1,2-diisoheptadecanoyl-sn-glycerol 3-phosphate <=> PPi + H+ + CDP-1,2-diisoheptadecanoylglycerol in the cytosol. isoheptadecanoyl-phosphatidate cytidylyltransferase (EC 2.7.7.41), encoded by UPA3_RS02710.
- Glycerol-3-phosphate + CDP-1,2-diisoheptadecanoylglycerol <=> CMP + Diisoheptadecanoylphosphatidylglycerophosphate in the cytosol. isoheptadecanoyl-CDPdiacylglycerol:sn-glycerol-3-phosphate 3-phosphatidyltransferase (EC 2.7.8.5), encoded by pgsA [UPA3_RS01910].
- H2O + Diisoheptadecanoylphosphatidylglycerophosphate => Phosphate + H+ + Diisoheptadecanoylphosphatidylglycerol in the cytosol. isoheptadecanoyl-Phosphatidylglycerophosphate phosphohydrolase (EC 3.1.3.27), no gene assigned.
- L-Serine + CDP-1,2-diisoheptadecanoylglycerol => CMP + 2 H+ + Diisoheptadecanoylphosphatidylserine in the cytosol. isoheptadecanoyl-CDPdiacylglycerol-serine O-phosphatidyltransferase (EC 2.7.8.8), no gene assigned.
- 2 H+ + Diisoheptadecanoylphosphatidylserine => CO2 + Diisoheptadecanoylphosphatidylethanolamine in the cytosol. isoheptadecanoyl-phosphatidylserine decarboxylase (EC 4.1.1.65), no gene assigned.
- NADPH + H+ + 4-methyl-3-oxo-hexanoyl-ACP => NADP + 4-methyl-3-hydroxy-hexanoyl-ACP in the cytosol. 4-methyl-3-oxo-hexanoyl-ACP:NADP+ oxidoreductase (EC 1.1.1.0), no gene assigned.
- 4-methyl-3-hydroxy-hexanoyl-ACP => H2O + 4-methyl-trans-hex-2-enoyl-ACP in the cytosol. 4-methyl-3-hydroxy-hexanoyl-ACP hydro-lyase (EC 4.2.1.0), no gene assigned.
- NADPH + H+ + 4-methyl-trans-hex-2-enoyl-ACP => NADP + 4-methyl-hexanoyl-ACP in the cytosol. 4-methyl-trans-hex-2-enoyl-ACP:NADP+ oxidoreductase (A-specific) (EC 1.3.1.0), no gene assigned.
- Malonyl-acyl-carrierprotein- + 4-methyl-hexanoyl-ACP => CO2 + ACP + 6-methyl-3-oxo-octanoyl-ACP in the cytosol. 4-methyl-hexanoyl-ACP:malonyl-[acyl-carrier-protein] C-acyltransferase (decarboxylating) (EC 2.3.1.0), no gene assigned.
- NADPH + H+ + 6-methyl-3-oxo-octanoyl-ACP => NADP + 6-methyl-3-hydroxy-octanoyl-ACP in the cytosol. 6-methyl-3-oxo-octanoyl-ACP:NADP+ oxidoreductase (EC 1.1.1.0), no gene assigned.
- 6-methyl-3-hydroxy-octanoyl-ACP => H2O + 6-methyl-trans-oct-2-enoyl-ACP in the cytosol. 6-methyl-3-hydroxy-octanoyl-ACP hydro-lyase (EC 4.2.1.0), no gene assigned.
- NADH + H+ + 6-methyl-trans-oct-2-enoyl-ACP => NAD + 6-methyl-octanoyl-ACP in the cytosol. 6-methyl-trans-oct-2-enoyl-ACP:NAD+ oxidoreductase (A-specific) (EC 1.3.1.0), no gene assigned.
- Malonyl-acyl-carrierprotein- + 6-methyl-octanoyl-ACP => CO2 + ACP + 8-methyl-3-oxo-decanoyl-ACP in the cytosol. 6-methyl-octanoyl-ACP:malonyl-[acyl-carrier-protein] C-acyltransferase (decarboxylating) (EC 2.3.1.0), no gene assigned.
- NADPH + H+ + 8-methyl-3-oxo-decanoyl-ACP => NADP + 8-methyl-3-hydroxy-decanoyl-ACP in the cytosol. 8-methyl-3-oxo-decanoyl-ACP:NADP+ oxidoreductase (EC 1.1.1.0), no gene assigned.
- 8-methyl-3-hydroxy-decanoyl-ACP => H2O + 8-methyl-trans-dec-2-enoyl-ACP in the cytosol. 8-methyl-3-hydroxy-decanoyl-ACP hydro-lyase (EC 4.2.1.0), no gene assigned.
- NADPH + H+ + 8-methyl-trans-dec-2-enoyl-ACP => NADP + 8-methyl-decanoyl-ACP in the cytosol. 8-methyl-trans-dec-2-enoyl-ACP:NADP+ oxidoreductase (A-specific) (EC 1.3.1.0), no gene assigned.
- Malonyl-acyl-carrierprotein- + 8-methyl-decanoyl-ACP => CO2 + ACP + 10-methyl-3-oxo-dodecanoyl-ACP in the cytosol. 8-methyl-decanoyl-ACP:malonyl-[acyl-carrier-protein] C-acyltransferase (decarboxylating) (EC 2.3.1.0), no gene assigned.
- NADPH + H+ + 10-methyl-3-oxo-dodecanoyl-ACP => NADP + 10-methyl-3-hydroxy-dodecanoyl-ACP in the cytosol. 10-methyl-3-oxo-dodecanoyl-ACP:NADP+ oxidoreductase (EC 1.1.1.0), no gene assigned.
- 10-methyl-3-hydroxy-dodecanoyl-ACP => H2O + 10-methyl-trans-dodec-2-enoyl-ACP in the cytosol. 10-methyl-3-hydroxy-dodecanoyl-ACP hydro-lyase (EC 4.2.1.0), no gene assigned.
- NADH + H+ + 10-methyl-trans-dodec-2-enoyl-ACP => NAD + 10-methyl-dodecanoyl-ACP in the cytosol. 10-methyl-trans-dodec-2-enoyl-ACP:NAD+ oxidoreductase (A-specific) (EC 1.3.1.0), no gene assigned.
- Malonyl-acyl-carrierprotein- + 10-methyl-dodecanoyl-ACP => CO2 + ACP + 12-methyl-3-oxo-tetra-decanoyl-ACP in the cytosol. 10-methyl-dodecanoyl-ACP:malonyl-[acyl-carrier-protein] C-acyltransferase (decarboxylating) (EC 2.3.1.0), no gene assigned.
- NADPH + H+ + 12-methyl-3-oxo-tetra-decanoyl-ACP => NADP + 12-methyl-3-hydroxy-tetra-decanoyl-ACP in the cytosol. 12-methyl-3-oxo-tetra-decanoyl-ACP:NADP+ oxidoreductase (EC 1.1.1.0), no gene assigned.
- 12-methyl-3-hydroxy-tetra-decanoyl-ACP => H2O + 12-methyl-trans-tetra-dec-2-enoyl-ACP in the cytosol. 12-methyl-3-hydroxy-tetra-decanoyl-ACP hydro-lyase (EC 4.2.1.0), no gene assigned.
- NADH + H+ + 12-methyl-trans-tetra-dec-2-enoyl-ACP => NAD + 12-methyl-tetra-decanoyl-ACP in the cytosol. 12-methyl-trans-tetra-dec-2-enoyl-ACP:NAD+ oxidoreductase (A-specific) (EC 1.3.1.0), no gene assigned.
- Malonyl-acyl-carrierprotein- + 12-methyl-tetra-decanoyl-ACP => CO2 + ACP + 14-methyl-3-oxo-hexa-decanoyl-ACP in the cytosol. 12-methyl-tetra-decanoyl-ACP:malonyl-[acyl-carrier-protein] C-acyltransferase (decarboxylating) (EC 2.3.1.0), no gene assigned.
- NADPH + H+ + 14-methyl-3-oxo-hexa-decanoyl-ACP => NADP + 14-methyl-3-hydroxy-hexa-decanoyl-ACP in the cytosol. 14-methyl-3-oxo-hexa-decanoyl-ACP:NADP+ oxidoreductase (EC 1.1.1.0), no gene assigned.
- 14-methyl-3-hydroxy-hexa-decanoyl-ACP => H2O + 14-methyl-trans-hexa-dec-2-enoyl-ACP in the cytosol. 14-methyl-3-hydroxy-hexa-decanoyl-ACP hydro-lyase (EC 4.2.1.0), no gene assigned.
- NADPH + H+ + 14-methyl-trans-hexa-dec-2-enoyl-ACP => NADP + 14-methyl-hexa-decanoyl-ACP in the cytosol. 14-methyl-trans-hexa-dec-2-enoyl-ACP:NADP+ oxidoreductase (A-specific) (EC 1.3.1.0), no gene assigned.
- CoA + 2 H+ + 14-methyl-hexa-decanoyl-ACP => fa12coa + ACP in the cytosol. 14-methyl-hexa-decanoyl-ACP:[acyl-carrier-protein] transferase (EC 2.3.1.0), no gene assigned.
- fa12coa + 1-anteisoheptadecanoyl-sn-glycerol 3-phosphate => CoA + H+ + 1,2-dianteisoheptadecanoyl-sn-glycerol 3-phosphate in the cytosol. anteisoheptadecanoyl-1-acylglycerol-3-phosphate O-acyltransferase (EC 2.3.1.51), encoded by UPA3_RS01810.
- CTP + 1,2-dianteisoheptadecanoyl-sn-glycerol 3-phosphate <=> PPi + H+ + CDP-1,2-dianteisoheptadecanoylglycerol in the cytosol. anteisoheptadecanoyl-phosphatidate cytidylyltransferase (EC 2.7.7.41), encoded by UPA3_RS02710.
- Glycerol-3-phosphate + CDP-1,2-dianteisoheptadecanoylglycerol <=> CMP + Dianteisoheptadecanoylphosphatidylglycerophosphate in the cytosol. anteisoheptadecanoyl-CDPdiacylglycerol:sn-glycerol-3-phosphate 3-phosphatidyltransferase (EC 2.7.8.5), encoded by pgsA [UPA3_RS01910].
- H2O + Dianteisoheptadecanoylphosphatidylglycerophosphate => Phosphate + H+ + Dianteisoheptadecanoylphosphatidylglycerol in the cytosol. anteisoheptadecanoyl-Phosphatidylglycerophosphate phosphohydrolase (EC 3.1.3.27), no gene assigned.
- L-Serine + CDP-1,2-dianteisoheptadecanoylglycerol => CMP + 2 H+ + Dianteisoheptadecanoylphosphatidylserine in the cytosol. anteisoheptadecanoyl-CDPdiacylglycerol-serine O-phosphatidyltransferase (EC 2.7.8.8), no gene assigned.
- 2 H+ + Dianteisoheptadecanoylphosphatidylserine => CO2 + Dianteisoheptadecanoylphosphatidylethanolamine in the cytosol. anteisoheptadecanoyl-phosphatidylserine decarboxylase (EC 4.1.1.65), no gene assigned.
- Glycerol-3-phosphate + fa12coa => CoA + 1-anteisoheptadecanoyl-sn-glycerol 3-phosphate in the cytosol. anteisoheptadecanoyl-glycerol-3-phosphate O-acyltransferase (EC 2.3.1.15), encoded by plsX [UPA3_RS01070] and plsY [UPA3_RS02120].
- Isopentenyldiphosphate + all-trans-Heptaprenyl diphosphate => PPi + H+ + Farnesylfarnesylgeraniol in the cytosol. rxn12008 (EC 2.5.1.-), no gene assigned.
- 2 S-Adenosyl-homocysteine + 2 H+ + Theophylline => 2 S-Adenosyl-L-methionine + XAN in the cytosol. rxn12060, no gene assigned.
- ADP + H+ + D-Arabinose5-phosphate => ATP + D-Arabinose in the cytosol. ATP:D-arabinose 5-phosphotransferase (EC 2.7.1.54), no gene assigned.

Genes: dnaG, UPA3_RS00745, ligA, gyrA, parE, dnaX, UPA3_RS01815, dnaA, gyrB, holA, UPA3_RS02950, UPA3_RS01620, parC, UPA3_RS00105, UPA3_RS01820, topA, UPA3_RS00410, UPA3_RS02180, UPA3_RS02635, map, UPA3_RS02685, UPA3_RS02850, UPA3_RS03130, pgsA, plsX, plsY, UPA3_RS02710, UPA3_RS01810, UPA3_RS00930, gmk, nusA, rpoC, trmD, rpoB, UPA3_RS01835, rnpA, rpoA, rnc, leuS, cysS, tilS, rpmC, rplF, rplL, rpmG, alaS, argS, rpsR, rpsJ, UPA3_RS01215, UPA3_RS01385, rplT, rpsB, rplI, rplX, hisS, rplE, rplJ, rplQ, rpmJ, rplA, rpsI, rpsL, rpsQ, UPA3_RS02910, metG, rpmH, rplO, rpsS, trpS, rplP, rplU, rpsD, rpsO, gltX, rpsK, rpsP, rpmB, fmt, rpsU, pheS, rpsM, rplV, rplS, UPA3_RS01270, UPA3_RS02915, aspS, rplD, thrS, rpmI, rpmE, rpmF, serS, rpsH, rpsG, rplC, rplM, rpsE, gatB, rplN, rplR, lysS, tyrS, rpmA, rplB, rpsT, ileS, pheT, asnS, rpsC, rpsF, trxA